One subsystem of iCN718 strain model 1096997.4, a genome-scale metabolic model of Acinetobacter baumannii strain 1096997.4: 25 reactions and 27 genes.

1. 3-deoxy-D-arabino-heptulosonate 7-phosphate synthetase, EC 2.5.1.54
   D-Erythrose 4-phosphate + H2O + Phosphoenolpyruvate → 2-Dehydro-3-deoxy-D-arabino-heptonate 7-phosphate + Phosphate  (cytosol)
   Genes: ABAYE1658 or ABAYE1989

2. 3-dehydroquinate synthase, EC 4.2.3.4
   2-Dehydro-3-deoxy-D-arabino-heptonate 7-phosphate → 3-Dehydroquinate + Phosphate  (cytosol)
   Genes: ABAYE0296

3. 3-dehydroquinate dehydratase, irreversible, EC 4.2.1.10
   3-Dehydroquinate ⇌ 3-Dehydroshikimate + H2O  (cytosol)
   Genes: ABAYE1539 or ABAYE1682

4. Shikimate dehydrogenase, EC 1.1.1.25, 1.1.1.282
   3-Dehydroshikimate + H+ + NADPH → NADP+ + Shikimate  (cytosol)
   Genes: ABAYE0377

5. Shikimate kinase, EC 2.7.1.71
   ATP C10H12N5O13P3 + Shikimate → ADP C10H12N5O10P2 + H+ + Shikimate 5-phosphate  (cytosol)
   Genes: ABAYE0295

6. 3-phosphoshikimate 1-carboxyvinyltransferase, EC 2.5.1.19
   Phosphoenolpyruvate + Shikimate 5-phosphate → 5-O-(1-Carboxyvinyl)-3-phosphoshikimate + Phosphate  (cytosol)
   Genes: ABAYE1207

7. Chorismate synthase, EC 4.2.3.5
   5-O-(1-Carboxyvinyl)-3-phosphoshikimate → Chorismate + Phosphate  (cytosol)
   Genes: ABAYE1953

8. Anthranilate synthase, EC 4.1.3.27
   Chorismate + L-Glutamine → Anthranilate + L-Glutamate + H+ + Pyruvate  (cytosol)
   Genes: ABAYE1123 or ABAYE3497

9. Anthranilate phosphoribosyltransferase, EC 2.4.2.18
   Anthranilate + 5-Phospho-alpha-D-ribose 1-diphosphate → Diphosphate + N-(5-Phospho-D-ribosyl)anthranilate  (cytosol)
   Genes: ABAYE1119

10. Phosphoribosylanthranilate isomerase (irreversible), EC 5.3.1.24
   N-(5-Phospho-D-ribosyl)anthranilate → 1-(2-Carboxyphenylamino)-1-deoxy-D-ribulose 5-phosphate  (cytosol)
   Genes: ABAYE0607

11. Indole-3-glycerol-phosphate synthase, EC 4.1.1.48
   1-(2-Carboxyphenylamino)-1-deoxy-D-ribulose 5-phosphate + H+ → C'-(3-Indolyl)-glycerol 3-phosphate + CO2 + H2O  (cytosol)
   Genes: ABAYE1118

12. Tryptophan synthase (indoleglycerol phosphate), EC 4.2.1.20
   C'-(3-Indolyl)-glycerol 3-phosphate + L-Serine → Glyceraldehyde 3-phosphate + H2O + L-Tryptophan  (cytosol)
   Genes: ABAYE0608 or ABAYE0613 or ABAYE1955

13. Tryptophan synthase (indoleglycerol phosphate), EC 4.1.2.8, 4.2.1.20
   C'-(3-Indolyl)-glycerol 3-phosphate ⇌ Glyceraldehyde 3-phosphate + Indole  (cytosol)
   Genes: ABAYE0613

14. Tryptophan synthase (indole), EC 4.2.1.122, 4.2.1.20
   Indole + L-Serine → H2O + L-Tryptophan  (cytosol)
   Genes: ABAYE0608 or ABAYE1955

15. Tyrosine transaminase  irreversible, EC 2.6.1.1, 2.6.1.5, 2.6.1.57
   3-(4-Hydroxyphenyl)pyruvate + L-Glutamate → 2-Oxoglutarate + L-Tyrosine  (cytosol)
   Genes: ABAYE0951 or ABAYE3130 or ABAYE3795

16. Tyrosyl-tRNA synthetase, EC 6.1.1.1
   ATP C10H12N5O13P3 + TRNA(Tyr) + L-Tyrosine → AMP C10H12N5O7P + Diphosphate + L-Tyrosyl-tRNA(Tyr)  (cytosol)
   Genes: ABAYE0014

17. Anthranilate synthase 2, EC 4.1.3.27
   Chorismate + Ammonium → Anthranilate + H2O + H+ + Pyruvate  (cytosol)
   Genes: ABAYE1123 or ABAYE3497

18. Chorismate mutase, EC 5.4.99.5
   Chorismate ⇌ Prephenate  (cytosol)
   Genes: ABAYE1206 or ABAYE1477

19. Prephenate dehydratase, EC 4.2.1.51, 4.2.1.91
   H+ + Prephenate → CO2 + H2O + Phenylpyruvate  (cytosol)
   Genes: ABAYE1206

20. Prephenate dehydrogenase, EC 1.3.1.12
   NAD+ + Prephenate → 3-(4-Hydroxyphenyl)pyruvate + CO2 + NADH  (cytosol)
   Genes: ABAYE1207

21. QSDH
   Pyrroloquinoline-quinone + Shikimate ⇌ 3-Dehydroshikimate + 2 H+ + Reduced pyrroloquinoline-quinone  (cytosol)
   Genes: ABAYE1685

22. Q3DHS
   3-Dehydroshikimate ⇌ 3,4-Dihydroxybenzoate  (cytosol)
   Genes: ABAYE1683

23. Quinate dehydrogenase  pyrroloquinoline quinone, EC 1.1.5.8, 1.1.99.25
   Pyrroloquinoline-quinone + Quinate ⇌ 3-Dehydroquinate + Reduced pyrroloquinoline-quinone  (cytosol)
   Genes: ABAYE1685

24. L-Arogenate hydro-lyase, EC 4.2.1.51, 4.2.1.91
   L-Arogenate → CO2 + H2O + L-Phenylalanine  (cytosol)
   Genes: ABAYE1206

25. Phenylalanyl-tRNA synthetase, EC 6.1.1.20
   ATP C10H12N5O13P3 + L-Phenylalanine + TRNA(Phe) → AMP C10H12N5O7P + L-Phenylalanyl-tRNA(Phe) + Diphosphate  (cytosol)
   Genes: ABAYE3159 and ABAYE3160

Subsystem: Phenylalanine, tyrosine and tryptophan biosynthesis